Cationic antimicrobial peptide (CAMP) resistance - Betaproteobacteria bacterium UKL13-2
KEGG pathway beb01503
Organism: Betaproteobacteria bacterium UKL13-2 (Prokaryotes > Bacteria > Betaproteobacteria > unclassified Betaproteobacteria)
The steps and any description are KEGG's general ones. This genome's genes are matched to them by orthology.
Class: Human Diseases > Drug resistance: antimicrobial

Interactions and regulation (reference wiring, genes placed by orthology):
- AEM42_05745 [acrA]/AEM42_09660 [acrA] binds AEM42_05740 [acrB]/AEM42_09655 [acrB].
- The complex of AEM42_05745 [acrA]/AEM42_09660 [acrA] + AEM42_05740 [acrB]/AEM42_09655 [acrB] binds AEM42_00280 [tolC].
- AEM42_12370 [lpxA] activates KDO2-lipid A.

Genes:
- AEM42_09095: UDP-4-amino-4-deoxy-L-arabinose-oxoglutarate aminotransferase [K10012; EC 2.4.2.53]
- AEM42_07695: chitin deacetylase [K13014; EC 3.5.1.-]
- AEM42_10665: hypothetical protein [K04771; EC 3.4.21.107]
- AEM42_05745: hypothetical protein [K03585]
- AEM42_09660: RND transporter [K03585]
- AEM42_05740: nodulation protein NolG [K18138]
- AEM42_09655: ACR/RND family transmembrane transporter [K18138]
- AEM42_00280: hypothetical protein [K12340]
- AEM42_12370: UDP-N-acetylglucosamine acyltransferase [K00677; EC 2.3.1.129]
